44275.5 (emmamglass/PATHGENN): Nicotinate and nicotinamide metabolism
Organism: Leptospira interrogans serovar Copenhageni
15 reactions and 20 genes.
The model file names no subsystems; reactions are grouped by the subsystem or pathway that their identifiers have in BiGG, VMH, KEGG or MetaCyc, so a group may be only a fragment of its pathway.
Gene identifiers with a prefix, such as lil:LA_0052, appear to be sequence matches in KEGG and can belong to other species.

1. Nad(P)(+) Transhydrogenase (B-Specific) (rxn32580_c), EC 1.6.1.1, 1.6.1.2, 1.6.1.3
   NAD + NADPH <=> NADH + NADP  (cytosol)
   Genes: lil:LA_0052 or lil:LA_0335 or lil:LA_0334

2. Rxnbwi-19.X (rxn38696_c), EC 2.7.1.23
   ATP + NAD <=> NADP + ADP + H+  (cytosol)
   Genes: afs:AFR_33235 or pcay:FRD00_27810

3. L-Aspartate Oxidase (rxn20003_c), EC 1.4.3.16
   O2 + L-Aspartate => Iminoaspartate + H2O2  (cytosol)
   Genes: lil:LA_1511

4. Quinolinate Synthase (rxn20661_c), EC 2.5.1.72
   Glycerone-phosphate + Iminoaspartate => 2 H2O + Phosphate + H+ + Quinolinate  (cytosol)
   Genes: lil:LA_0618 or saga:M5M_19155

5. NAD diphosphatase (rxn38181_c), EC 3.6.1.22, 3.6.1.9
   H2O + NAD => AMP + 2 H+ + Nicotinamide ribonucleotide  (cytosol)
   Genes: rme:Rmet_0810 or pdag:4362423_01603

6. Atp:Nicotinamide-Nucleotide Adenylyltransferase, Nucleus (rxn35311_c), EC 2.7.7.1, 2.7.7.18
   Nicotinamide ribonucleotide + ATP <=> NAD + PPi  (cytosol)
   Genes: mfw:mflW37_3950 or lic:LIC_12770 or vbc:C5Q97_19795

7. Nicotinamide-D-ribonucleotide amidohydrolase (rxn01669_c), EC 3.5.1.42
   H2O + Nicotinamide ribonucleotide <=> NH3 + Nicotinate ribonucleotide  (cytosol)
   Genes: lic:LIC_12101

8. Atp:Nicotinamide-Nucleotide Adenylyltransferase, Nucleus (rxn35310_c), EC 2.7.7.1, 2.7.7.18
   Nicotinate ribonucleotide + ATP => Deamido-NAD + PPi  (cytosol)
   Genes: mfw:mflW37_3950 or lic:LIC_12770 or vbc:C5Q97_19795

9. Deamino-NAD+ nucleotidohydrolase (rxn02154_c), EC 3.6.1.22, 3.6.1.9
   H2O + Deamido-NAD <=> AMP + 2 H+ + Nicotinate ribonucleotide  (cytosol)
   Genes: rme:Rmet_0810 or pdag:4362423_01603

10. Nicotinate Phosphoribosyltransferase (rxn31946_c), EC 2.4.2.11
   PPi + Nicotinate ribonucleotide <=> Niacin + PRPP  (cytosol)
   Genes: aaxa:NCTC10138_01451

11. nicotinate:cytochrome 6-oxidoreductase (hydroxylating) (rxn16315_c), EC 1.17.2.1
   2 Ferricytochrome + H2O + Niacin <=> 2 Ferrocytochrome + 6-Hydroxynicotinate + 2 H+  (cytosol)
   Genes: pts:CUJ90_21645

12. Nicotinate D-ribonucleotide phosphohydrolase (rxn02400_c), EC 3.1.3.5
   H2O + Nicotinate ribonucleotide => Nicotinate D-ribonucleoside + Phosphate  (cytosol)
   Genes: lil:LA_3874 or pib:BBD41_29180

13. Nad(+) Synthase (Glutamine-Hydrolysing) (rxn33083_c), EC 6.3.5.1
   H2O + ATP + L-Glutamine + Deamido-NAD => NAD + PPi + AMP + L-Glutamate + 2 H+  (cytosol)
   Genes: lic:LIC_11075

14. Nicotinamide ribonucleotide phosphohydrolase (rxn30860_c), EC 3.1.3.5
   H2O + Nicotinamide ribonucleotide <=> N-Ribosylnicotinamide + Phosphate  (cytosol)
   Genes: lil:LA_3874 or pib:BBD41_29180

15. N-Formylmaleamic Acid Amidohydrolase (rxn12748_c), EC 3.5.1.106
   N-Formyl maleamic acid + H2O <=> Maleamate + Formate + H+  (cytosol)
   Genes: tfa:BW733_14260

Genes: lil:LA_0052, lil:LA_0335, lil:LA_0334, afs:AFR_33235, pcay:FRD00_27810, mfw:mflW37_3950, lic:LIC_12770, vbc:C5Q97_19795, aaxa:NCTC10138_01451, lil:LA_1511, rme:Rmet_0810, pdag:4362423_01603, lic:LIC_11075, lic:LIC_12101, lil:LA_0618, saga:M5M_19155, lil:LA_3874, pib:BBD41_29180, pts:CUJ90_21645, tfa:BW733_14260